Exchange/demand reactions in Homo sapiens (part 6 of 6)
Subsystem of ecModel (SysBioChalmers/EnzymeConstrained_humanModels), a genome-scale metabolic model of Homo sapiens. It holds 1431 reactions and 10 genes.

reaction | equation | compartment | EC | gene rule | PMID
EX_sphmyln1825_hs[e]: Exchange of Sphingomyelin (D18:0/25:0) | Sm (D18:0/25:0), Sphingomyelin [extracellular] => Sm (D18:0/25:0), Sphingomyelin [boundary] | several | - | - | -
EX_sphmyln1825_hs[e]_REV: Exchange of Sphingomyelin (D18:0/25:0) (reversible) | Sm (D18:0/25:0), Sphingomyelin [boundary] => Sm (D18:0/25:0), Sphingomyelin [extracellular] | several | - | - | -
EX_steeth[e]: Exchange of Stearoyl Ethanolamide | Stearoyl Ethanolamide [extracellular] => Stearoyl Ethanolamide [boundary] | several | - | - | -
EX_steeth[e]_REV: Exchange of Stearoyl Ethanolamide (reversible) | Stearoyl Ethanolamide [boundary] => Stearoyl Ethanolamide [extracellular] | several | - | - | -
EX_tetdecaeth[e]: Exchange of C14:0-Ethanolamide, Tetradecanoyl Ethanolamide | C14:0-Ethanolamide, Tetradecanoyl Ethanolamide [extracellular] => C14:0-Ethanolamide, Tetradecanoyl Ethanolamide [boundary] | several | - | - | -
EX_tetdecaeth[e]_REV: Exchange of C14:0-Ethanolamide, Tetradecanoyl Ethanolamide (reversible) | C14:0-Ethanolamide, Tetradecanoyl Ethanolamide [boundary] => C14:0-Ethanolamide, Tetradecanoyl Ethanolamide [extracellular] | several | - | - | -
EX_trideceth[e]: Exchange of Tridecanoyl Thanolamide (C13:0) | Tridecanoyl Thanolamide (C13:0) [extracellular] => Tridecanoyl Thanolamide (C13:0) [boundary] | several | - | - | -
EX_trideceth[e]_REV: Exchange of Tridecanoyl Thanolamide (C13:0) (reversible) | Tridecanoyl Thanolamide (C13:0) [boundary] => Tridecanoyl Thanolamide (C13:0) [extracellular] | several | - | - | -
EX_urcan[e]: Exchange of Urocanate | urocanate [extracellular] => urocanate [boundary] | several | - | - | -
EX_urcan[e]_REV: Exchange of Urocanate (reversible) | urocanate [boundary] => urocanate [extracellular] | several | - | - | -
EX_wharachd[e]: Exchange of W-Hydroxyl Arachidonic Acid | 10-HETE [extracellular] => 10-HETE [boundary] | several | - | - | -
EX_wharachd[e]_REV: Exchange of W-Hydroxyl Arachidonic Acid (reversible) | 10-HETE [boundary] => 10-HETE [extracellular] | several | - | - | -
EX_xolest181_hs[e]: Exchange of 1-Vaccenoyl-Cholesterol, Cholesterol-Ester (18:1, Delta 11) | 1-Vaccenoyl-Cholesterol, Cholesterol-Ester (18:1, Delta 11) [extracellular] => 1-Vaccenoyl-Cholesterol, Cholesterol-Ester (18:1, Delta 11) [boundary] | several | - | - | -
EX_xolest181_hs[e]_REV: Exchange of 1-Vaccenoyl-Cholesterol, Cholesterol-Ester (18:1, Delta 11) (reversible) | 1-Vaccenoyl-Cholesterol, Cholesterol-Ester (18:1, Delta 11) [boundary] => 1-Vaccenoyl-Cholesterol, Cholesterol-Ester (18:1, Delta 11) [extracellular] | several | - | - | -
EX_xolest182_hs[e]: Exchange of 1-Linoleoyl-Cholesterol, Cholesterol-Ester (18:2, Delta 9, 12) | 1-Linoleoyl-Cholesterol, Cholesterol-Ester (18:2, Delta 9, 12) [extracellular] => 1-Linoleoyl-Cholesterol, Cholesterol-Ester (18:2, Delta 9, 12) [boundary] | several | - | - | -
EX_xolest182_hs[e]_REV: Exchange of 1-Linoleoyl-Cholesterol, Cholesterol-Ester (18:2, Delta 9, 12) (reversible) | 1-Linoleoyl-Cholesterol, Cholesterol-Ester (18:2, Delta 9, 12) [boundary] => 1-Linoleoyl-Cholesterol, Cholesterol-Ester (18:2, Delta 9, 12) [extracellular] | several | - | - | -
EX_xolest183_hs[e]: Exchange of 1-Gamma-Linolenoyl-Cholesterol, Cholesterol-Ester (18:3, Delta 6, 9, 12) | 1-Gamma-Linolenoyl-Cholesterol, Cholesterol-Ester (18:3, Delta 6, 9, 12) [extracellular] => 1-Gamma-Linolenoyl-Cholesterol, Cholesterol-Ester (18:3, Delta 6, 9, 12) [boundary] | several | - | - | -
EX_xolest183_hs[e]_REV: Exchange of 1-Gamma-Linolenoyl-Cholesterol, Cholesterol-Ester (18:3, Delta 6, 9, 12) (reversible) | 1-Gamma-Linolenoyl-Cholesterol, Cholesterol-Ester (18:3, Delta 6, 9, 12) [boundary] => 1-Gamma-Linolenoyl-Cholesterol, Cholesterol-Ester (18:3, Delta 6, 9, 12) [extracellular] | several | - | - | -
EX_xolest204_hs[e]: Exchange of Cholesteryl Arachidonate, Cholesterol-Ester (20:4, Delta 5, 8, 11, 14) | Cholesteryl Arachidonate, Cholesterol-Ester (20:4, Delta 5,8,11,14) [extracellular] => Cholesteryl Arachidonate, Cholesterol-Ester (20:4, Delta 5,8,11,14) [boundary] | several | - | - | -
EX_xolest204_hs[e]_REV: Exchange of Cholesteryl Arachidonate, Cholesterol-Ester (20:4, Delta 5, 8, 11, 14) (reversible) | Cholesteryl Arachidonate, Cholesterol-Ester (20:4, Delta 5,8,11,14) [boundary] => Cholesteryl Arachidonate, Cholesterol-Ester (20:4, Delta 5,8,11,14) [extracellular] | several | - | - | -
EX_xolest205_hs[e]: Exchange of 1-Timnodnoyl-Cholesterol, Cholesterol-Ester (20:5, Delta 5, 8, 11, 14, 17) | 1-Timnodnoyl-Cholesterol, Cholesterol-Ester (20:5, Delta 5,8,11,14,17) [extracellular] => 1-Timnodnoyl-Cholesterol, Cholesterol-Ester (20:5, Delta 5,8,11,14,17) [boundary] | several | - | - | -
EX_xolest205_hs[e]_REV: Exchange of 1-Timnodnoyl-Cholesterol, Cholesterol-Ester (20:5, Delta 5, 8, 11, 14, 17) (reversible) | 1-Timnodnoyl-Cholesterol, Cholesterol-Ester (20:5, Delta 5,8,11,14,17) [boundary] => 1-Timnodnoyl-Cholesterol, Cholesterol-Ester (20:5, Delta 5,8,11,14,17) [extracellular] | several | - | - | -
EX_xolest226_hs[e]: Exchange of Cholesteryl Docosahexanoate, Cholesterol-Ester (22:6, Delta 4, 7, 10, 13, 16, 19) | Cholesteryl Docosahexanoate, Cholesterol-Ester (22:6, Delta 4,7,10,13,16,19) [extracellular] => Cholesteryl Docosahexanoate, Cholesterol-Ester (22:6, Delta 4,7,10,13,16,19) [boundary] | several | - | - | -
EX_xolest226_hs[e]_REV: Exchange of Cholesteryl Docosahexanoate, Cholesterol-Ester (22:6, Delta 4, 7, 10, 13, 16, 19) (reversible) | Cholesteryl Docosahexanoate, Cholesterol-Ester (22:6, Delta 4,7,10,13,16,19) [boundary] => Cholesteryl Docosahexanoate, Cholesterol-Ester (22:6, Delta 4,7,10,13,16,19) [extracellular] | several | - | - | -
EX_CE2510[e]: Exchange of 11-Cis-Eicosenoate | cis-gondoic acid [extracellular] => cis-gondoic acid [boundary] | several | - | - | -
EX_CE2510[e]_REV: Exchange of 11-Cis-Eicosenoate (reversible) | cis-gondoic acid [boundary] => cis-gondoic acid [extracellular] | several | - | - | -
EX_ddca[e]: Exchange of Laurate | lauric acid [extracellular] => lauric acid [boundary] | several | - | - | -
EX_ddca[e]_REV: Exchange of Laurate (reversible) | lauric acid [boundary] => lauric acid [extracellular] | several | - | - | -
EX_ttdcea[e]: Exchange of Tetradecenoate (N-C14:1) | (9E)-tetradecenoic acid [extracellular] => (9E)-tetradecenoic acid [boundary] | several | - | - | -
EX_ttdcea[e]_REV: Exchange of Tetradecenoate (N-C14:1) (reversible) | (9E)-tetradecenoic acid [boundary] => (9E)-tetradecenoic acid [extracellular] | several | - | - | -
EX_bgly[e]: Exchange of Hippurate (Benzoylglycinate) | hippurate [extracellular] => hippurate [boundary] | several | - | - | -
EX_bgly[e]_REV: Exchange of Hippurate (Benzoylglycinate)  (reversible) | hippurate [boundary] => hippurate [extracellular] | several | - | - | -
EX_pcresol[e]: P-Cresol Exchange | P-Cresol [extracellular] => P-Cresol [boundary] | several | - | - | -
EX_pcresol[e]_REV: P-Cresol Exchange (reversible) | P-Cresol [boundary] => P-Cresol [extracellular] | several | - | - | -
EX_sphmyln_hs[e]: Exchange of Sphingomyelin | SM pool [extracellular] => SM pool [boundary] | several | - | - | -
EX_sphmyln_hs[e]_REV: Exchange of Sphingomyelin (reversible) | SM pool [boundary] => SM pool [extracellular] | several | - | - | -
EX_acgal[e]: Exchange of N-Acetylgalactosamine | N-acetylgalactosamine [extracellular] => N-acetylgalactosamine [boundary] | several | - | - | -
EX_acgal[e]_REV: Exchange of N-Acetylgalactosamine  (reversible) | N-acetylgalactosamine [boundary] => N-acetylgalactosamine [extracellular] | several | - | - | -
EX_acnam[e]: Exchange of N-Acetylneuraminate | N-acetylneuraminate [extracellular] => N-acetylneuraminate [boundary] | several | - | - | -
EX_acnam[e]_REV: Exchange of N-Acetylneuraminate  (reversible) | N-acetylneuraminate [boundary] => N-acetylneuraminate [extracellular] | several | - | - | -
EX_pa_hs[e]: Exchange of Phosphatidate | phosphatidate-LD-TAG pool [extracellular] => phosphatidate-LD-TAG pool [boundary] | several | - | - | -
EX_pa_hs[e]_REV: Exchange of Phosphatidate (reversible) | phosphatidate-LD-TAG pool [boundary] => phosphatidate-LD-TAG pool [extracellular] | several | - | - | -
EX_glcr[e]: Exchange of Glcr | D-glucarate [extracellular] => D-glucarate [boundary] | several | - | - | -
EX_glcr[e]_REV: Exchange of Glcr (reversible) | D-glucarate [boundary] => D-glucarate [extracellular] | several | - | - | -
EX_ptrc[e]: Exchange of 1, 4-Butanediammonium | putrescine [extracellular] => putrescine [boundary] | several | - | - | -
EX_ptrc[e]_REV: Exchange of 1, 4-Butanediammonium (reversible) | putrescine [boundary] => putrescine [extracellular] | several | - | - | -
EX_phpyr[e]: Exchange of Phenylpyruvate | phenylpyruvate [extracellular] => phenylpyruvate [boundary] | several | - | - | -
EX_phpyr[e]_REV: Exchange of Phenylpyruvate (reversible) | phenylpyruvate [boundary] => phenylpyruvate [extracellular] | several | - | - | -
EX_2hyoxplac[e]: 2-Hydroxyphenylacetate | 2-hydroxyphenylacetate [extracellular] => 2-hydroxyphenylacetate [boundary] | several | - | - | -
EX_2hyoxplac[e]_REV: 2-Hydroxyphenylacetate (reversible) | 2-hydroxyphenylacetate [boundary] => 2-hydroxyphenylacetate [extracellular] | several | - | - | -
EX_CE7090[e]: Exchange of 18R-Hydroxy-5Z,8Z,11Z,14Z,16E-Eicosapentaenoic Acid | (18R)-HEPE [extracellular] => (18R)-HEPE [boundary] | several | - | - | -
EX_CE7090[e]_REV: Exchange of 18R-Hydroxy-5Z,8Z,11Z,14Z,16E-Eicosapentaenoic Acid (reversible) | (18R)-HEPE [boundary] => (18R)-HEPE [extracellular] | several | - | - | -
EX_CE7085[e]: Exchange of (+-)-5-Hydroxy-6E,8Z,11Z,14Z,17Z-Eicosapentaenoic Acid | 5(S)-HEPE [extracellular] => 5(S)-HEPE [boundary] | several | - | - | -
EX_CE7085[e]_REV: Exchange of (+-)-5-Hydroxy-6E,8Z,11Z,14Z,17Z-Eicosapentaenoic Acid (reversible) | 5(S)-HEPE [boundary] => 5(S)-HEPE [extracellular] | several | - | - | -
EX_CE7096[e]: Exchange of 5,15-Dihydroxyeicosatetraenoic Acid | 5,15-DiHETE [extracellular] => 5,15-DiHETE [boundary] | several | - | - | -
EX_CE7096[e]_REV: Exchange of 5,15-Dihydroxyeicosatetraenoic Acid (reversible) | 5,15-DiHETE [boundary] => 5,15-DiHETE [extracellular] | several | - | - | -
EX_CE4877[e]: Exchange of 15-Deoxy-Prostaglandin J2 | 15-deoxy-prostaglandin J2 [extracellular] => 15-deoxy-prostaglandin J2 [boundary] | several | - | - | -
EX_CE4877[e]_REV: Exchange of 15-Deoxy-Prostaglandin J2 (reversible) | 15-deoxy-prostaglandin J2 [boundary] => 15-deoxy-prostaglandin J2 [extracellular] | several | - | - | -
EX_CE1447[e]: Exchange of 11-Dehydrothromboxane B2 | 11-dehydro-thromboxane B2 [extracellular] => 11-dehydro-thromboxane B2 [boundary] | several | - | - | -
EX_CE1447[e]_REV: Exchange of 11-Dehydrothromboxane B2 (reversible) | 11-dehydro-thromboxane B2 [boundary] => 11-dehydro-thromboxane B2 [extracellular] | several | - | - | -
EX_trypta[e]: Exchange of Tryptamine | tryptamine [extracellular] => tryptamine [boundary] | several | - | - | -
EX_trypta[e]_REV: Exchange of Tryptamine (reversible) | tryptamine [boundary] => tryptamine [extracellular] | several | - | - | -
EX_CE4890[e]: Exchange of N-Methylsalsolinol | N-methylsalsolinol [extracellular] => N-methylsalsolinol [boundary] | several | - | - | -
EX_CE4890[e]_REV: Exchange of N-Methylsalsolinol (reversible) | N-methylsalsolinol [boundary] => N-methylsalsolinol [extracellular] | several | - | - | -
EX_mhista[e]: Exchange of N(Tele)-Methylhistaminium | N-methylhistamine [extracellular] => N-methylhistamine [boundary] | several | - | - | -
EX_mhista[e]_REV: Exchange of N(Tele)-Methylhistaminium (reversible) | N-methylhistamine [boundary] => N-methylhistamine [extracellular] | several | - | - | -
EX_sphings[e]: Exchange of Sphingosine | sphingosine [extracellular] => sphingosine [boundary] | several | - | - | -
EX_sphings[e]_REV: Exchange of Sphingosine (reversible) | sphingosine [boundary] => sphingosine [extracellular] | several | - | - | -
EX_hdd2crn[e]: Exchange of Trans-Hexadec-2-Enoyl Carnitine | hexadecenoylcarnitine(9) [extracellular] => hexadecenoylcarnitine(9) [boundary] | several | - | - | -
EX_hdd2crn[e]_REV: Exchange of Trans-Hexadec-2-Enoyl Carnitine (reversible) | hexadecenoylcarnitine(9) [boundary] => hexadecenoylcarnitine(9) [extracellular] | several | - | - | -
EX_mlthf[e]: Exchange of 5,10-Methylenetetrahydrofolate | 5,10-methylene-THF [extracellular] => 5,10-methylene-THF [boundary] | several | - | - | -
EX_mlthf[e]_REV: Exchange of 5,10-Methylenetetrahydrofolate (reversible) | 5,10-methylene-THF [boundary] => 5,10-methylene-THF [extracellular] | several | - | - | -
EX_ppp9[e]: Exchange of Protoporphyrin | protoporphyrin [extracellular] => protoporphyrin [boundary] | several | - | - | -
EX_ppp9[e]_REV: Exchange of Protoporphyrin (reversible) | protoporphyrin [boundary] => protoporphyrin [extracellular] | several | - | - | -
EX_CE2705[e]: Exchange of Quinonoid Dihydrobiopterin | quinonoid dihydrobiopterin [extracellular] => quinonoid dihydrobiopterin [boundary] | several | - | - | -
EX_CE2705[e]_REV: Exchange of Quinonoid Dihydrobiopterin (reversible) | quinonoid dihydrobiopterin [boundary] => quinonoid dihydrobiopterin [extracellular] | several | - | - | -
EX_selmeth[e]: Exchange of Selenomethionine | selenomethionine [extracellular] => selenomethionine [boundary] | several | - | - | -
EX_selmeth[e]_REV: Exchange of Selenomethionine (reversible) | selenomethionine [boundary] => selenomethionine [extracellular] | several | - | - | -
EX_N1aspmd[e]: Exchange of N(1)-Acetylspermidine | N1-acetylspermidine [extracellular] => N1-acetylspermidine [boundary] | several | - | - | -
EX_N1aspmd[e]_REV: Exchange of N(1)-Acetylspermidine (reversible) | N1-acetylspermidine [boundary] => N1-acetylspermidine [extracellular] | several | - | - | -
EX_1a25dhvitd3[e]: Exchange of Calcitriol | calcitriol [extracellular] => calcitriol [boundary] | several | - | - | -
EX_1a25dhvitd3[e]_REV: Exchange of Calcitriol (reversible) | calcitriol [boundary] => calcitriol [extracellular] | several | - | - | -
EX_coke[e]: Exchange of Cocaine | cocaine [extracellular] => cocaine [boundary] | several | - | - | -
EX_coke[e]_REV: Exchange of Cocaine (reversible) | cocaine [boundary] => cocaine [extracellular] | several | - | - | -
EX_dopa4glcur[e]: Exchange of Dopamine 4-O-Glucuronide | Dopamine-4-O-Glucuronide [extracellular] => Dopamine-4-O-Glucuronide [boundary] | several | - | - | -
EX_dopa4glcur[e]_REV: Exchange of Dopamine 4-O-Glucuronide  (reversible) | Dopamine-4-O-Glucuronide [boundary] => Dopamine-4-O-Glucuronide [extracellular] | several | - | - | -
EX_dopa3glcur[e]: Exchange of Dopamine 3-O-Glucuronide | Dopamine-3-O-Glucuronide [extracellular] => Dopamine-3-O-Glucuronide [boundary] | several | - | - | -
EX_dopa3glcur[e]_REV: Exchange of Dopamine 3-O-Glucuronide  (reversible) | Dopamine-3-O-Glucuronide [boundary] => Dopamine-3-O-Glucuronide [extracellular] | several | - | - | -
EX_gluside_hs[e]: Exchange/Demand Reaction | glucosylceramide pool [extracellular] => glucosylceramide pool [boundary] | several | - | - | -
EX_gluside_hs[e]_REV: Exchange/Demand Reaction (reversible) | glucosylceramide pool [boundary] => glucosylceramide pool [extracellular] | several | - | - | -
EX_gm3_hs[e]: Exchange/Demand Reaction | GM3 [extracellular] => GM3 [boundary] | several | - | - | -
EX_gm3_hs[e]_REV: Exchange/Demand Reaction (reversible) | GM3 [boundary] => GM3 [extracellular] | several | - | - | -
EX_gd2_hs[e]: Exchange of Gd2 | GD2 [extracellular] => GD2 [boundary] | several | - | - | -
EX_gd2_hs[e]_REV: Exchange of Gd2  (reversible) | GD2 [boundary] => GD2 [extracellular] | several | - | - | -
EX_gd1a_hs[e]: Exchange of Gd1A | GD1a [extracellular] => GD1a [boundary] | several | - | - | -
EX_gd1a_hs[e]_REV: Exchange of Gd1A (reversible) | GD1a [boundary] => GD1a [extracellular] | several | - | - | -
EX_3hpvs[e]: exchange reaction for 3-hydroxy pravastatin in portal blood | 3'-S-hydroxy-pravastatin [extracellular] => 3'-S-hydroxy-pravastatin [boundary] | several | - | - | -
EX_3hpvs[e]_REV: exchange reaction for 3-hydroxy pravastatin in portal blood (reversible) | 3'-S-hydroxy-pravastatin [boundary] => 3'-S-hydroxy-pravastatin [extracellular] | several | - | - | -
EX_3hpvstet[e]: exchange reaction of 3-S-hydroxy-pravastatin-tetranor in hepatic vein | 3'-S-hydroxy-pravastatin-tetranor [extracellular] => 3'-S-hydroxy-pravastatin-tetranor [boundary] | several | - | - | -
EX_3hpvstet[e]_REV: exchange reaction of 3-S-hydroxy-pravastatin-tetranor in hepatic vein (reversible) | 3'-S-hydroxy-pravastatin-tetranor [boundary] => 3'-S-hydroxy-pravastatin-tetranor [extracellular] | several | - | - | -
EX_3ispvs[e]: exchange reaction for 3-alpha-iso-pravastatin in portal blood | 3-alpha-iso-pravastatin [extracellular] => 3-alpha-iso-pravastatin [boundary] | several | - | - | -
EX_3ispvs[e]_REV: exchange reaction for 3-alpha-iso-pravastatin in portal blood (reversible) | 3-alpha-iso-pravastatin [boundary] => 3-alpha-iso-pravastatin [extracellular] | several | - | - | -
EX_56dhpvs[e]: exchange reaction of 3-keto-5,6,-dihydroxy-pravastatin in hepatic vein | 3-keto-5,6,-dihydroxy-pravastatin [extracellular] => 3-keto-5,6,-dihydroxy-pravastatin [boundary] | several | - | - | -
EX_56dhpvs[e]_REV: exchange reaction of 3-keto-5,6,-dihydroxy-pravastatin in hepatic vein (reversible) | 3-keto-5,6,-dihydroxy-pravastatin [boundary] => 3-keto-5,6,-dihydroxy-pravastatin [extracellular] | several | - | - | -
EX_56eppvs[e]: exchange reaction of 5,6-epoxy-3-alpha-iso-pravastatin in hepatic vein | 5,6-epoxy-3-alpha-iso-pravastatin [extracellular] => 5,6-epoxy-3-alpha-iso-pravastatin [boundary] | several | - | - | -
EX_56eppvs[e]_REV: exchange reaction of 5,6-epoxy-3-alpha-iso-pravastatin in hepatic vein (reversible) | 5,6-epoxy-3-alpha-iso-pravastatin [boundary] => 5,6-epoxy-3-alpha-iso-pravastatin [extracellular] | several | - | - | -
EX_6epvs[e]: exchange reaction for 6-epi-pravastatin in portal blood | 6-epipravastatin [extracellular] => 6-epipravastatin [boundary] | several | - | - | -
EX_6epvs[e]_REV: exchange reaction for 6-epi-pravastatin in portal blood (reversible) | 6-epipravastatin [boundary] => 6-epipravastatin [extracellular] | several | - | - | -
EX_7hpvs[e]: exchange reaction of 7-hydroxy-3-alpha-iso-pravastatin in hepatic vein | 7-hydroxy-3-alpha-iso-pravastatin [extracellular] => 7-hydroxy-3-alpha-iso-pravastatin [boundary] | several | - | - | -
EX_7hpvs[e]_REV: exchange reaction of 7-hydroxy-3-alpha-iso-pravastatin in hepatic vein (reversible) | 7-hydroxy-3-alpha-iso-pravastatin [boundary] => 7-hydroxy-3-alpha-iso-pravastatin [extracellular] | several | - | - | -
EX_acmp[e]: exchange reaction for acetaminophen in small intestinal lumen | acetaminophen/paracetamol [extracellular] => acetaminophen/paracetamol [boundary] | several | - | - | -
EX_acmp[e]_REV: exchange reaction for acetaminophen in small intestinal lumen (reversible) | acetaminophen/paracetamol [boundary] => acetaminophen/paracetamol [extracellular] | several | - | - | -
EX_acmpglu[e]: exchange reaction for acetaminophen-glucuronide-conjugate in portal blood | Acetaminophen glucuronide [extracellular] => Acetaminophen glucuronide [boundary] | several | - | - | -
EX_acmpglu[e]_REV: exchange reaction for acetaminophen-glucuronide-conjugate in portal blood (reversible) | Acetaminophen glucuronide [boundary] => Acetaminophen glucuronide [extracellular] | several | - | - | -
EX_acmpglut[e]: exchange reaction for acetaminophen-glutathione-conjugate in intestinal lumen | acetaminophen-glutathione-conjugate [extracellular] => acetaminophen-glutathione-conjugate [boundary] | several | - | - | -
EX_acmpglut[e]_REV: exchange reaction for acetaminophen-glutathione-conjugate in intestinal lumen (reversible) | acetaminophen-glutathione-conjugate [boundary] => acetaminophen-glutathione-conjugate [extracellular] | several | - | - | -
EX_allop[e]: exchange reaction for allopurinol in intestinal lumen | allopurinol [extracellular] => allopurinol [boundary] | several | - | - | -
EX_allop[e]_REV: exchange reaction for allopurinol in intestinal lumen (reversible) | allopurinol [boundary] => allopurinol [extracellular] | several | - | - | -
EX_atvacid[e]: exchange reaction for atorvastatin in intestinal lumen | atorvastatin-acid [extracellular] => atorvastatin-acid [boundary] | several | - | - | -
EX_atvacid[e]_REV: exchange reaction for atorvastatin in intestinal lumen (reversible) | atorvastatin-acid [boundary] => atorvastatin-acid [extracellular] | several | - | - | -
EX_crvs[e]: exchange reaction for cerivastatin in intestinal lumen | cerivastatin [extracellular] => cerivastatin [boundary] | several | - | - | -
EX_crvs[e]_REV: exchange reaction for cerivastatin in intestinal lumen (reversible) | cerivastatin [boundary] => cerivastatin [extracellular] | several | - | - | -
EX_crvsm1[e]: exchange reaction for cerivastatin-M1 in hepatic vein | cerivastatin-M1 [extracellular] => cerivastatin-M1 [boundary] | several | - | - | -
EX_crvsm1[e]_REV: exchange reaction for cerivastatin-M1 in hepatic vein (reversible) | cerivastatin-M1 [boundary] => cerivastatin-M1 [extracellular] | several | - | - | -
EX_crvsm23[e]: exchange reaction for cerivastatin-M23 in hepatic vein | cerivastatin-M23 [extracellular] => cerivastatin-M23 [boundary] | several | - | - | -
EX_crvsm23[e]_REV: exchange reaction for cerivastatin-M23 in hepatic vein (reversible) | cerivastatin-M23 [boundary] => cerivastatin-M23 [extracellular] | several | - | - | -
EX_crvsm24[e]: exchange reaction for cerivastatin-M24 in hepatic vein | cerivastatin-M24 [extracellular] => cerivastatin-M24 [boundary] | several | - | - | -
EX_crvsm24[e]_REV: exchange reaction for cerivastatin-M24 in hepatic vein (reversible) | cerivastatin-M24 [boundary] => cerivastatin-M24 [extracellular] | several | - | - | -
EX_dspvs[e]: exchange reaction of desacyl dehydro-pravastatin in hepatic vein | desacyl dehydro-pravastatin [extracellular] => desacyl dehydro-pravastatin [boundary] | several | - | - | -
EX_dspvs[e]_REV: exchange reaction of desacyl dehydro-pravastatin in hepatic vein (reversible) | desacyl dehydro-pravastatin [boundary] => desacyl dehydro-pravastatin [extracellular] | several | - | - | -
EX_fvs[e]: exchange reaction for fluvastatin in intestinal lumen | fluvastatin [extracellular] => fluvastatin [boundary] | several | - | - | -
EX_fvs[e]_REV: exchange reaction for fluvastatin in intestinal lumen (reversible) | fluvastatin [boundary] => fluvastatin [extracellular] | several | - | - | -
EX_ibup_R[e]: exchange reaction for ibuprofen_R in intestinal lumen | ibuprofen-R [extracellular] => ibuprofen-R [boundary] | several | - | - | -
EX_ibup_R[e]_REV: exchange reaction for ibuprofen_R in intestinal lumen (reversible) | ibuprofen-R [boundary] => ibuprofen-R [extracellular] | several | - | - | -
EX_lstn[e]: exchange reaction for losartan in intestinal lumen | Losartan [extracellular] => Losartan [boundary] | several | - | - | -
EX_lstn[e]_REV: exchange reaction for losartan in intestinal lumen (reversible) | Losartan [boundary] => Losartan [extracellular] | several | - | - | -
EX_meracmp[e]: exchange reaction for acetaminophen-mercapturate-conjugate in portal blood | acetaminophen-mercapturate-conjugate/N-acetyl-cysteine-acetaminophen [extracellular] => acetaminophen-mercapturate-conjugate/N-acetyl-cysteine-acetaminophen [boundary] | several | - | - | -
EX_meracmp[e]_REV: exchange reaction for acetaminophen-mercapturate-conjugate in portal blood (reversible) | acetaminophen-mercapturate-conjugate/N-acetyl-cysteine-acetaminophen [boundary] => acetaminophen-mercapturate-conjugate/N-acetyl-cysteine-acetaminophen [extracellular] | several | - | - | -
EX_ptvst[e]: exchange reaction for pitavastatin in intestinal lumen | pitavastatin [extracellular] => pitavastatin [boundary] | several | - | - | -
EX_ptvst[e]_REV: exchange reaction for pitavastatin in intestinal lumen (reversible) | pitavastatin [boundary] => pitavastatin [extracellular] | several | - | - | -
EX_pvs[e]: exchange reaction for pravastatin in intestinal lumen | pravastatin [extracellular] => pravastatin [boundary] | several | - | - | -
EX_pvs[e]_REV: exchange reaction for pravastatin in intestinal lumen (reversible) | pravastatin [boundary] => pravastatin [extracellular] | several | - | - | -
EX_pvsgluc[e]: exchange reaction of pravastatin glucuronide in hepatic vein | pravastatin glucuronide [extracellular] => pravastatin glucuronide [boundary] | several | - | - | -
EX_pvsgluc[e]_REV: exchange reaction of pravastatin glucuronide in hepatic vein (reversible) | pravastatin glucuronide [boundary] => pravastatin glucuronide [extracellular] | several | - | - | -
EX_rsv[e]: exchange reaction for rosuvastatin in intestinal lumen | rosuvastatin [extracellular] => rosuvastatin [boundary] | several | - | - | -
EX_rsv[e]_REV: exchange reaction for rosuvastatin in intestinal lumen (reversible) | rosuvastatin [boundary] => rosuvastatin [extracellular] | several | - | - | -
EX_sulpacmp[e]: exchange reaction for acetaminophen-sulphate in hepatic vein | sulphate-conjugate-acetaminophen [extracellular] => sulphate-conjugate-acetaminophen [boundary] | several | - | - | -
EX_sulpacmp[e]_REV: exchange reaction for acetaminophen-sulphate in hepatic vein (reversible) | sulphate-conjugate-acetaminophen [boundary] => sulphate-conjugate-acetaminophen [extracellular] | several | - | - | -
EX_tripvs[e]: exchange reaction of triol metabolite of pravastatin in hepatic vein | triol metabolite of pravastatin [extracellular] => triol metabolite of pravastatin [boundary] | several | - | - | -
EX_tripvs[e]_REV: exchange reaction of triol metabolite of pravastatin in hepatic vein (reversible) | triol metabolite of pravastatin [boundary] => triol metabolite of pravastatin [extracellular] | several | - | - | -
EX_M02956[e] | TAG-chylomicron pool [extracellular] => TAG-chylomicron pool [boundary] | several | - | - | -
EX_M02956[e]_REV: EX_M02956[e] (reversible) | TAG-chylomicron pool [boundary] => TAG-chylomicron pool [extracellular] | several | - | - | -
EX_M00234[e] | 1,2-diacylglycerol-chylomicron pool [extracellular] => 1,2-diacylglycerol-chylomicron pool [boundary] | several | - | - | -
EX_M00234[e]_REV: EX_M00234[e] (reversible) | 1,2-diacylglycerol-chylomicron pool [boundary] => 1,2-diacylglycerol-chylomicron pool [extracellular] | several | - | - | -
EX_M01807[e] | fatty acid-chylomicron pool [extracellular] => fatty acid-chylomicron pool [boundary] | several | - | - | -
EX_M01807[e]_REV: EX_M01807[e] (reversible) | fatty acid-chylomicron pool [boundary] => fatty acid-chylomicron pool [extracellular] | several | - | - | -
EX_M00503[e] | 1-acylglycerol-chylomicron pool [extracellular] => 1-acylglycerol-chylomicron pool [boundary] | several | - | - | -
EX_M00503[e]_REV: EX_M00503[e] (reversible) | 1-acylglycerol-chylomicron pool [boundary] => 1-acylglycerol-chylomicron pool [extracellular] | several | - | - | -
EX_M00510[e] | 1-acylglycerol-VLDL pool [extracellular] => 1-acylglycerol-VLDL pool [boundary] | several | - | - | -
EX_M00510[e]_REV: EX_M00510[e] (reversible) | 1-acylglycerol-VLDL pool [boundary] => 1-acylglycerol-VLDL pool [extracellular] | several | - | - | -
EX_M00003[e] | (10Z)-heptadecenoic acid [extracellular] => (10Z)-heptadecenoic acid [boundary] | several | - | - | -
EX_M00003[e]_REV: EX_M00003[e] (reversible) | (10Z)-heptadecenoic acid [boundary] => (10Z)-heptadecenoic acid [extracellular] | several | - | - | -
EX_M00008[e] | (11Z,14Z)-eicosadienoic acid [extracellular] => (11Z,14Z)-eicosadienoic acid [boundary] | several | - | - | -
EX_M00008[e]_REV: EX_M00008[e] (reversible) | (11Z,14Z)-eicosadienoic acid [boundary] => (11Z,14Z)-eicosadienoic acid [extracellular] | several | - | - | -
EX_M00010[e] | (11Z,14Z,17Z)-eicosatrienoic acid [extracellular] => (11Z,14Z,17Z)-eicosatrienoic acid [boundary] | several | - | - | -
EX_M00010[e]_REV: EX_M00010[e] (reversible) | (11Z,14Z,17Z)-eicosatrienoic acid [boundary] => (11Z,14Z,17Z)-eicosatrienoic acid [extracellular] | several | - | - | -
EX_M00017[e] | (13Z)-eicosenoic acid [extracellular] => (13Z)-eicosenoic acid [boundary] | several | - | - | -
EX_M00017[e]_REV: EX_M00017[e] (reversible) | (13Z)-eicosenoic acid [boundary] => (13Z)-eicosenoic acid [extracellular] | several | - | - | -
EX_M00019[e] | (13Z)-octadecenoic acid [extracellular] => (13Z)-octadecenoic acid [boundary] | several | - | - | -
EX_M00019[e]_REV: EX_M00019[e] (reversible) | (13Z)-octadecenoic acid [boundary] => (13Z)-octadecenoic acid [extracellular] | several | - | - | -
EX_M00021[e] | (13Z,16Z)-docosadienoic acid [extracellular] => (13Z,16Z)-docosadienoic acid [boundary] | several | - | - | -
EX_M00021[e]_REV: EX_M00021[e] (reversible) | (13Z,16Z)-docosadienoic acid [boundary] => (13Z,16Z)-docosadienoic acid [extracellular] | several | - | - | -
EX_M00115[e] | (7Z)-octadecenoic acid [extracellular] => (7Z)-octadecenoic acid [boundary] | several | - | - | -
EX_M00115[e]_REV: EX_M00115[e] (reversible) | (7Z)-octadecenoic acid [boundary] => (7Z)-octadecenoic acid [extracellular] | several | - | - | -
EX_M00117[e] | (7Z)-tetradecenoic acid [extracellular] => (7Z)-tetradecenoic acid [boundary] | several | - | - | -
EX_M00117[e]_REV: EX_M00117[e] (reversible) | (7Z)-tetradecenoic acid [boundary] => (7Z)-tetradecenoic acid [extracellular] | several | - | - | -
EX_M00260[e] | 10,13,16,19-docosatetraenoic acid [extracellular] => 10,13,16,19-docosatetraenoic acid [boundary] | several | - | - | -
EX_M00260[e]_REV: EX_M00260[e] (reversible) | 10,13,16,19-docosatetraenoic acid [boundary] => 10,13,16,19-docosatetraenoic acid [extracellular] | several | - | - | -
EX_M00265[e] | 10,13,16-docosatriynoic acid [extracellular] => 10,13,16-docosatriynoic acid [boundary] | several | - | - | -
EX_M00265[e]_REV: EX_M00265[e] (reversible) | 10,13,16-docosatriynoic acid [boundary] => 10,13,16-docosatriynoic acid [extracellular] | several | - | - | -
EX_M00315[e] | 12,15,18,21-tetracosatetraenoic acid [extracellular] => 12,15,18,21-tetracosatetraenoic acid [boundary] | several | - | - | -
EX_M00315[e]_REV: EX_M00315[e] (reversible) | 12,15,18,21-tetracosatetraenoic acid [boundary] => 12,15,18,21-tetracosatetraenoic acid [extracellular] | several | - | - | -
EX_M00341[e] | 13,16,19-docosatrienoic acid [extracellular] => 13,16,19-docosatrienoic acid [boundary] | several | - | - | -
EX_M00341[e]_REV: EX_M00341[e] (reversible) | 13,16,19-docosatrienoic acid [boundary] => 13,16,19-docosatrienoic acid [extracellular] | several | - | - | -
EX_M01197[e] | 7-palmitoleic acid [extracellular] => 7-palmitoleic acid [boundary] | several | - | - | -
EX_M01197[e]_REV: EX_M01197[e] (reversible) | 7-palmitoleic acid [boundary] => 7-palmitoleic acid [extracellular] | several | - | - | -
EX_M01207[e] | 8,11-eicosadienoic acid [extracellular] => 8,11-eicosadienoic acid [boundary] | several | - | - | -
EX_M01207[e]_REV: EX_M01207[e] (reversible) | 8,11-eicosadienoic acid [boundary] => 8,11-eicosadienoic acid [extracellular] | several | - | - | -
EX_M01235[e] | 9-eicosenoic acid [extracellular] => 9-eicosenoic acid [boundary] | several | - | - | -
EX_M01235[e]_REV: EX_M01235[e] (reversible) | 9-eicosenoic acid [boundary] => 9-eicosenoic acid [extracellular] | several | - | - | -
EX_M01238[e] | 9-heptadecylenic acid [extracellular] => 9-heptadecylenic acid [boundary] | several | - | - | -
EX_M01238[e]_REV: EX_M01238[e] (reversible) | 9-heptadecylenic acid [boundary] => 9-heptadecylenic acid [extracellular] | several | - | - | -
EX_M01582[e] | cis-cetoleic acid [extracellular] => cis-cetoleic acid [boundary] | several | - | - | -
EX_M01582[e]_REV: EX_M01582[e] (reversible) | cis-cetoleic acid [boundary] => cis-cetoleic acid [extracellular] | several | - | - | -
EX_M02053[e] | henicosanoic acid [extracellular] => henicosanoic acid [boundary] | several | - | - | -
EX_M02053[e]_REV: EX_M02053[e] (reversible) | henicosanoic acid [boundary] => henicosanoic acid [extracellular] | several | - | - | -
EX_M02457[e] | mead acid [extracellular] => mead acid [boundary] | several | - | - | -
EX_M02457[e]_REV: EX_M02457[e] (reversible) | mead acid [boundary] => mead acid [extracellular] | several | - | - | -
EX_M02613[e] | nonadecylic acid [extracellular] => nonadecylic acid [boundary] | several | - | - | -
EX_M02613[e]_REV: EX_M02613[e] (reversible) | nonadecylic acid [boundary] => nonadecylic acid [extracellular] | several | - | - | -
EX_M02745[e] | physeteric acid [extracellular] => physeteric acid [boundary] | several | - | - | -
EX_M02745[e]_REV: EX_M02745[e] (reversible) | physeteric acid [boundary] => physeteric acid [extracellular] | several | - | - | -
EX_M03045[e] | tricosanoic acid [extracellular] => tricosanoic acid [boundary] | several | - | - | -
EX_M03045[e]_REV: EX_M03045[e] (reversible) | tricosanoic acid [boundary] => tricosanoic acid [extracellular] | several | - | - | -
EX_M03051[e] | tridecylic acid [extracellular] => tridecylic acid [boundary] | several | - | - | -
EX_M03051[e]_REV: EX_M03051[e] (reversible) | tridecylic acid [boundary] => tridecylic acid [extracellular] | several | - | - | -
EX_M03153[e] | ximenic acid [extracellular] => ximenic acid [boundary] | several | - | - | -
EX_M03153[e]_REV: EX_M03153[e] (reversible) | ximenic acid [boundary] => ximenic acid [extracellular] | several | - | - | -
EX_h2co3[e] | carbonate [extracellular] => carbonate [boundary] | several | - | - | -
EX_h2co3[e]_REV: EX_h2co3[e] (reversible) | carbonate [boundary] => carbonate [extracellular] | several | - | - | -
EX_M02035[e] | guanidine [extracellular] => guanidine [boundary] | several | - | - | -
EX_M02035[e]_REV: EX_M02035[e] (reversible) | guanidine [boundary] => guanidine [extracellular] | several | - | - | -
EX_M02467[e] | metformin [extracellular] => metformin [boundary] | several | - | - | -
EX_M02467[e]_REV: EX_M02467[e] (reversible) | metformin [boundary] => metformin [extracellular] | several | - | - | -
HMR_10011 | fatty acid-LD-PE pool [extracellular] => fatty acid-LD-PE pool [boundary] | several | - | - | -
HMR_10011_REV: (reversible) | fatty acid-LD-PE pool [boundary] => fatty acid-LD-PE pool [extracellular] | several | - | - | -